One subsystem of SRR9220484.asm1 (Gibbons-Lab/2021_microbiome_course_data), a genome-scale metabolic model of an organism or community that the file does not name: 14 reactions and 2 genes.
The model file names no subsystems; reactions are grouped by the subsystem or pathway that their identifiers have in BiGG, VMH, KEGG or MetaCyc, so a group may be only a fragment of its pathway.

1. 1 Pyrroline 2 carboxylate cyclation
   5-Amino-2-oxopentanoate <-> 1-Pyrroline-2-carboxylate + H2O + H+  (cytosol)
   Genes: none (spontaneous)

2. Aminopeptidase  Ala His
   L alaninylhistidine + H2O -> L-Alanine + L-Histidine  (cytosol)
   Genes: k141_72_121 or k141_74_2

3. Aminopeptidase  Ala Leu
   L alaninylleucine + H2O -> L-Alanine + L-Leucine  (cytosol)
   Genes: k141_72_121 or k141_74_2

4. Hydrolysis of Leucylleucine in the small intestine for cellular uptake, EC 3.4.13
   H2O + Leucylleucine <-> 2 L-Leucine  (cytosol)
   Genes: k141_72_121 or k141_74_2

5. Aminopeptidase  Ala Thr
   L alaninylthreonine + H2O -> L-Alanine + L-Threonine  (cytosol)
   Genes: k141_72_121 or k141_74_2

6. Aminopeptidase  Ala Trp
   L alaninyltryptophan + H2O -> L-Alanine + L-Tryptophan  (cytosol)
   Genes: k141_72_121 or k141_74_2

7. Aminopeptidase  Gly Gln
   L glycinylglutamine + H2O -> L-Glutamine + Glycine  (cytosol)
   Genes: k141_72_121 or k141_74_2

8. Aminopeptidase  Gly Glu
   L glycinylglutamate + H2O -> L-Glutamate + Glycine  (cytosol)
   Genes: k141_72_121 or k141_74_2

9. Aminopeptidase  Gly Met
   L Glycinylmethionine + H2O -> Glycine + L-Methionine  (cytosol)
   Genes: k141_72_121 or k141_74_2

10. Aminopeptidase  Gly Ser
   L glycinylserine + H2O -> Glycine + L-Serine  (cytosol)
   Genes: k141_72_121 or k141_74_2

11. Aminopeptidase  His Gly
   H2O + L histidinylglycine -> Glycine + L-Histidine  (cytosol)
   Genes: k141_72_121 or k141_74_2

12. Aminopeptidase  His His
   H2O + L histidinylhistidine -> 2 L-Histidine  (cytosol)
   Genes: k141_72_121 or k141_74_2

13. Hydrolysis of glycylycine for uptake
   Glycylglycine + H2O -> 2 Glycine  (cytosol)
   Genes: k141_72_121 or k141_74_2

14. Hydrolysis of glycylphenylalanine, EC 3.4.11.2
   Glycylphenylalanine + H2O -> Glycine + L-Phenylalanine  (cytosol)
   Genes: k141_72_121 or k141_74_2

Genes: k141_72_121, k141_74_2

Subsystem: Alternate Carbon and Nitrogen source, Dipeptide Metabolism